Amino acids and related molecules in Ramlibacter tataouinensis TTB310
Subsystem of EMBL GEMs Ramlibacter tataouinensis TTB310, a genome-scale metabolic model of Ramlibacter tataouinensis TTB310. It holds 6 reactions and 2 genes.
The model file names no subsystems; reactions are grouped by the subsystem or pathway that their identifiers have in BiGG, VMH, KEGG or MetaCyc, so a group may be only a fragment of its pathway.

1. Arginase, EC 3.5.3.1
   L-Arginine + H2O => Urea + L Ornithine  (cytosol)
   Genes: WP_041674973.1

2. Ornithine transacetylase, EC 2.3.1.35
   N2-Acetyl-L-ornithine + L-Glutamate <=> N-Acetyl-L-glutamate + L Ornithine  (cytosol)

3. Dihydroxy acid dehydratase  2 3 dihydroxy 3 methylpentanoate
   (R)-2,3-Dihydroxy-3-methylpentanoate => H2O + R 2 Oxo 3 methylpentanoate  (cytosol)
   Genes: WP_013899472.1

4. Isoleucine dehydrogenase, EC 1.4.1.20, 1.4.1.9
   H2O + L-Isoleucine + Nicotinamide adenine dinucleotide <=> H+ + Nicotinamide adenine dinucleotide - reduced + Ammonium + R 2 Oxo 3 methylpentanoate  (cytosol)

5. Methylmalonate semialdehyde dehydrogenase  acylating
   Coenzyme A + Nicotinamide adenine dinucleotide + S Methylmalonate semialdehyde => CO2 + Nicotinamide adenine dinucleotide - reduced + Propanoyl-CoA  (cytosol)

6. 5 deoxyribos 5 ylhomocysteinase, EC 4.4.1.21
   H2O + S-Ribosyl-L-homocysteine => L-Homocysteine + D-Ribose  (cytosol)